Taurine and hypotaurine metabolism in Klebsiella pneumoniae VAKPC270
Subsystem of AGORA2 Klebsiella pneumoniae VAKPC270, a genome-scale metabolic model of Klebsiella pneumoniae VAKPC270, version 2.01. It holds 3 reactions and 7 genes.
Reactions are grouped by the subsystem they have in other AGORA2 strains.

1. 3-Sulfoalanine Carboxy-Lyase (LCYSTCBOXL), EC 4.1.1.15, 4.1.1.29
   L-cysteate(1-) + proton => Carbon dioxide + Taurine  (cytoplasm)
   Genes: WP_002916576.1

2. L-arginine:taurine amidinotransferase (TAUAT)
   L-arginine + Taurine <=> Ornithine + Taurocyamine  (cytoplasm)
   Genes: HK42_RS09285 or WP_002913732.1 or HK42_RS01400 or WP_002887897.1 or HK42_RS14435

3. Hypotaurine:NAD+ Oxidoreductase (r0381)
   Water + Hypotaurine + Nicotinamide adenine dinucleotide <=> proton + Nicotinamide adenine dinucleotide - reduced + Taurine  (cytoplasm)
   Genes: WP_002921271.1

Genes: WP_002916576.1, HK42_RS09285, WP_002913732.1, HK42_RS01400, WP_002887897.1, HK42_RS14435, WP_002921271.1